One subsystem of SRR9220622.asm1 (Gibbons-Lab/2021_microbiome_course_data), a genome-scale metabolic model of an organism or community that the file does not name: 223 reactions and 258 genes (part 1 of 2).
The model file names no subsystems; reactions are grouped by the subsystem or pathway that their identifiers have in BiGG, VMH, KEGG or MetaCyc, so a group may be only a fragment of its pathway.

- 2 Hydroxymethyl phenol [extracellular space] + H+ [extracellular space] <=> 2 Hydroxymethyl phenol [cytosol] + H+ [cytosol]. 2  hydroxymethyl phenol transport inout via proton symport, no gene assigned.
- Trans 4 Hydroxy L proline [extracellular space] <=> Trans 4 Hydroxy L proline [cytosol]. Trans-4-Hydroxy-L-proline transport (transport mechanism unknown - evidence from biolog data), no gene assigned.
- 4-Hydroxy-L-threonine [extracellular space] <=> 4-Hydroxy-L-threonine [periplasm]. 4-hydroxy-L-threonine transport, encoded by k141_148_30 or k141_209_69 or k141_48_101 or k141_549_40.
- N-Acetyl-D-glucosamine [extracellular space] + Phosphoenolpyruvate [cytosol] => N-Acetyl-D-glucosamine 6-phosphate [cytosol] + Pyruvate [cytosol]. N-Acetyl-D-glucosamine transport via PEP:Pyr PTS, encoded by k141_137_88 or k141_83_26 or (k141_137_88 and k141_247_99) or (k141_137_88 and k141_247_99 and k141_518_60).
- D-Galactose [extracellular space] + Phosphoenolpyruvate [cytosol] <=> D-Galactose 6-phosphate [cytosol] + Pyruvate [cytosol]. Galactose transport via PTS, encoded by k141_137_88 and k141_276_12 and k141_411_113.
- Lactose [extracellular space] + Phosphoenolpyruvate [cytosol] <=> Lactose-6-phosphate [cytosol] + Pyruvate [cytosol]. Lactose transport via PEP:Pyr PTS, encoded by k141_276_12 and k141_411_113.
- Adenosine [extracellular space] + H+ [extracellular space] => Adenosine [cytosol] + H+ [cytosol]. Adenosine transport in via proton symport, encoded by k141_247_47 or k141_436_33.
- Ala-Gln [extracellular space] + ATP [cytosol] + H2O [cytosol] => ADP [cytosol] + Ala-Gln [cytosol] + H+ [cytosol] + Phosphate [cytosol]. Dipeptide transport via ABC system ala-gln, encoded by k141_411_7.
- L-alanylglycine [extracellular space] + ATP [cytosol] + H2O [cytosol] => ADP [cytosol] + L-alanylglycine [cytosol] + H+ [cytosol] + Phosphate [cytosol]. Dipeptide transport via ABC system ala-gly, encoded by k141_411_7.
- Ala-His [extracellular space] + ATP [cytosol] + H2O [cytosol] => ADP [cytosol] + Ala-His [cytosol] + H+ [cytosol] + Phosphate [cytosol]. Dipeptide transport via ABC system ala-his, encoded by k141_411_7.
- Ala-Leu [extracellular space] + ATP [cytosol] + H2O [cytosol] => ADP [cytosol] + Ala-Leu [cytosol] + H+ [cytosol] + Phosphate [cytosol]. Dipeptide transport via ABC system ala-leu, encoded by k141_411_7.
- Ala-L-Thr-L [extracellular space] + ATP [cytosol] + H2O [cytosol] => ADP [cytosol] + Ala-L-Thr-L [cytosol] + H+ [cytosol] + Phosphate [cytosol]. Dipeptide transport via ABC system ala-thr, encoded by k141_411_7.
- L-Alanine [extracellular space] + ATP [cytosol] + H2O [cytosol] => ADP [cytosol] + L-Alanine [cytosol] + H+ [cytosol] + Phosphate [cytosol]. L-alanine transport via ABC system, encoded by k141_209_49 or k141_411_286 or k141_411_287 or k141_538_38 or (k141_460_116 and k141_460_117 and k141_460_118 and k141_460_119).
- Arbutin [extracellular space] + Phosphoenolpyruvate [cytosol] => Arbutin 6-phosphate [cytosol] + Pyruvate [cytosol]. Arbutin transport via PEPPyr PTS, encoded by k141_137_88 or (k141_137_88 and k141_323_6).
- L-Arabinose [extracellular space] + H+ [extracellular space] => L-Arabinose [cytosol] + H+ [cytosol]. L-arabinose transport via proton symport, encoded by k141_172_131 or k141_403_26.
- L-Ascorbate [extracellular space] + Phosphoenolpyruvate [cytosol] => L-ascorbate-6-phosphate [cytosol] + Pyruvate [cytosol]. L-ascorbate transport via PEP:Pyr PTS, encoded by k141_137_88 and k141_147_56.
- L-Asparagine [extracellular space] + H+ [extracellular space] => L-Asparagine [cytosol] + H+ [cytosol]. L asparagine reversible transport via proton symport, encoded by k141_115_45 or k141_147_4 or k141_549_98.
- Arsenite [cytosol] <=> Arsenite [extracellular space]. Arsenite transport via diffusion (extracellular to cytoplasm), encoded by k141_450_14.
- Arsenate [cytosol] => Arsenate [extracellular space]. Arsenate transporter, encoded by k141_450_14.
- L-Aspartate [extracellular space] + ATP [cytosol] + H2O [cytosol] => ADP [cytosol] + L-Aspartate [cytosol] + H+ [cytosol] + Phosphate [cytosol]. L-aspartate transport via ABC system (EC 3.6.3.21), encoded by k141_209_49 or k141_411_286 or k141_411_287 or k141_538_38 or (k141_411_286 and k141_411_287) or (k141_247_112 and k141_247_113 and k141_247_114 and k141_247_115).
- L-Aspartate [extracellular space] + H+ [extracellular space] => L-Aspartate [cytosol] + H+ [cytosol]. L aspartate reversible transport via proton symport, encoded by k141_115_45 or k141_147_4 or k141_172_119 or k141_449_47 or k141_549_98.
- Beta-Alanine [extracellular space] + H+ [extracellular space] => Beta-Alanine [cytosol] + H+ [cytosol]. Beta Alanine transport in via proton symport, encoded by k141_123_23.
- ATP [cytosol] + Butanesulfonate [extracellular space] + H2O [cytosol] => ADP [cytosol] + Butanesulfonate [cytosol] + H+ [cytosol] + Phosphate [cytosol]. Butanesulfonate transport via ABC system, encoded by k141_209_64 and k141_380_4.
- ATP [cytosol] + Calcium [cytosol] + H2O [cytosol] => ADP [cytosol] + Calcium [extracellular space] + H+ [cytosol] + Phosphate [cytosol]. Calcium efflux  via ABC system (EC 3.6.3.8), encoded by k141_147_111.
- Calcium [cytosol] + H+ [extracellular space] => Calcium [extracellular space] + H+ [cytosol]. Calcium transport inout via proton antiporter, encoded by k141_362_34.
- 2 Ferrocytochrome c C42H53FeN8O6S2 [cytosol] + Hydrogen peroxide [periplasm] => 2 Ferricytochrome c C42H52FeN8O6S2 [cytosol] + 2 H2O [periplasm]. Cytochrome c peroxidase, encoded by k141_365_22.
- ATP [cytosol] + Cadmium [cytosol] + H2O [cytosol] => ADP [cytosol] + Cadmium [extracellular space] + H+ [cytosol] + Phosphate [cytosol]. Cadmium transport out via ABC system (EC 3.6.3.3, 3.6.3.46), encoded by k141_460_131 or k141_69_9.
- ATP [cytosol] + Cellobiose [extracellular space] + H2O [cytosol] => ADP [cytosol] + Cellobiose [cytosol] + H+ [cytosol] + Phosphate [cytosol]. Cellobiose transport via ATP transporter, encoded by k141_373_5 and k141_48_49.
- ATP [cytosol] + Choline sulfate [extracellular space] + H2O [cytosol] => ADP [cytosol] + Choline sulfate [cytosol] + H+ [cytosol] + Phosphate [cytosol]. Choline sulfate transport in via ABC system, encoded by k141_226_10 and k141_226_11.
- ATP [cytosol] + L-Carnitine [extracellular space] + H2O [cytosol] => ADP [cytosol] + L-Carnitine [cytosol] + H+ [cytosol] + Phosphate [cytosol]. L-carnitine transport via ABC system, encoded by k141_226_10 or (k141_226_10 and k141_226_11).
- Cytosine [extracellular space] + H+ [extracellular space] => Cytosine [cytosol] + H+ [cytosol]. Cytosine transport in via proton symport, encoded by k141_247_47 or k141_272_34.
- ATP [cytosol] + Crotonobetaine [extracellular space] + H2O [cytosol] => ADP [cytosol] + Crotonobetaine [cytosol] + H+ [cytosol] + Phosphate [cytosol]. Crotonobetaine transport in via ABC system, encoded by k141_226_10 or (k141_226_10 and k141_226_11).
- ATP [cytosol] + L-Cysteine [extracellular space] + H2O [cytosol] => ADP [cytosol] + L-Cysteine [cytosol] + H+ [cytosol] + Phosphate [cytosol]. L-cysteine transport via ABC system (EC 3.6.3.21), encoded by k141_209_49 or k141_411_286 or k141_411_287 or k141_538_38 or (k141_411_287 and k141_50_61).
- Cytidine [extracellular space] + H+ [extracellular space] => Cytidine [cytosol] + H+ [cytosol]. Cytidine transport in via proton symport, encoded by k141_436_33 or k141_49_29 or k141_549_93.
- Chloride [extracellular space] <=> Chloride [cytosol]. Major Facilitator(MFS) TCDB:2.A.1.14.6, encoded by k141_330_28.
- D-Alanine [extracellular space] + H+ [extracellular space] => D-Alanine [cytosol] + H+ [cytosol]. D-alanine transport via proton symport, encoded by k141_139_38 or k141_147_77 or k141_181_121.
- Dodecanoate (n-C12:0) [periplasm] + H+ [periplasm] => Dodecanoate (n-C12:0) [cytosol] + H+ [cytosol]. Dodecanoate transport via proton symport, encoded by k141_50_103.
- Dihydroxyacetone [extracellular space] <=> Dihydroxyacetone [cytosol]. Dihydroxyacetone transport via facilitated diffusion, encoded by k141_343_59.
- Ala L asp L [extracellular space] + ATP [cytosol] + H2O [cytosol] => ADP [cytosol] + Ala L asp L [cytosol] + H+ [cytosol] + Phosphate [cytosol]. Dipeptide transport via ABC system  ala asp, encoded by k141_411_7 or (k141_373_6 and k141_373_7 and k141_373_8 and k141_48_83).
- ATP [cytosol] + Gly glu L [extracellular space] + H2O [cytosol] => ADP [cytosol] + Gly glu L [cytosol] + H+ [cytosol] + Phosphate [cytosol]. Dipeptide transport via ABC system  gly glu, encoded by k141_411_7 or (k141_373_6 and k141_373_7 and k141_373_8 and k141_48_83).
- ATP [cytosol] + H2O [cytosol] + Met L ala L C8H16N2O3S [extracellular space] => ADP [cytosol] + H+ [cytosol] + Met L ala L C8H16N2O3S [cytosol] + Phosphate [cytosol]. Dipeptide transport via ABC system  met ala, encoded by k141_411_7 or (k141_373_6 and k141_373_7 and k141_373_8 and k141_48_83).
- ATP [cytosol] + Gly asp L [extracellular space] + H2O [cytosol] => ADP [cytosol] + Gly asp L [cytosol] + H+ [cytosol] + Phosphate [cytosol]. Dipeptide transport via ABC system  gly asp, encoded by k141_411_7 or (k141_373_6 and k141_373_7 and k141_373_8 and k141_48_83).
- ATP [cytosol] + Gly pro L C7H12N2O3 [extracellular space] + H2O [cytosol] => ADP [cytosol] + Gly pro L C7H12N2O3 [cytosol] + H+ [cytosol] + Phosphate [cytosol]. Dipeptide transport via ABC system  gly pro L, encoded by k141_411_7 or (k141_373_6 and k141_373_7 and k141_373_8 and k141_48_83).
- ATP [cytosol] + Cys Gly [extracellular space] + H2O [cytosol] => ADP [cytosol] + Cys Gly [cytosol] + H+ [cytosol] + Phosphate [cytosol]. Dipeptide transport via ABC system  cgly, encoded by k141_411_7 or (k141_373_6 and k141_373_7 and k141_373_8 and k141_48_83).
- Ala L glu L [extracellular space] + ATP [cytosol] + H2O [cytosol] => ADP [cytosol] + Ala L glu L [cytosol] + H+ [cytosol] + Phosphate [cytosol]. Dipeptide transport via ABC system  ala glu, encoded by k141_411_7 or (k141_373_6 and k141_373_7 and k141_373_8 and k141_48_83).
- ATP [cytosol] + Gly asn L [extracellular space] + H2O [cytosol] => ADP [cytosol] + Gly asn L [cytosol] + H+ [cytosol] + Phosphate [cytosol]. Dipeptide transport via ABC system  gly asn, encoded by k141_411_7 or (k141_373_6 and k141_373_7 and k141_373_8 and k141_48_83).
- 5'-deoxyribose [cytosol] => 5'-deoxyribose [extracellular space]. 5-Deoxy-D-ribose transport by diffusion, no gene assigned.
- 5-Methylthio-5-deoxy-D-ribulose 1-phosphate [cytosol] => 5-Methylthio-5-deoxy-D-ribulose 1-phosphate [extracellular space]. S-methyl-5-thio-D-ribose 1-phosphate transport via diffusion, no gene assigned.
- H+ [extracellular space] + D-Serine [extracellular space] => H+ [cytosol] + D-Serine [cytosol]. D-serine transport via proton symport, encoded by k141_139_38 or k141_147_77 or k141_181_121.
- 1-deoxy-D-xylulose [extracellular space] <=> 1-deoxy-D-xylulose [periplasm]. 1-deoxy-d-xyluose transport, encoded by k141_148_30 or k141_209_69 or k141_48_101 or k141_549_40.
- Ethanolamine [extracellular space] + H+ [extracellular space] => Ethanolamine [cytosol] + H+ [cytosol]. Ethanolamine transport inout via proton symport, encoded by k141_137_61.
- ATP [cytosol] + Ethanesulfonate [extracellular space] + H2O [cytosol] => ADP [cytosol] + Ethanesulfonate [cytosol] + H+ [cytosol] + Phosphate [cytosol]. Ethanesulfonate transport via ABC system, encoded by k141_209_64 and k141_380_4.
- ATP [cytosol] + Fe2+ [extracellular space] + H2O [cytosol] => ADP [cytosol] + Fe2+ [cytosol] + H+ [cytosol] + Phosphate [cytosol]. Iron (II) transport via ABC system, encoded by k141_247_171 or k141_460_69 or (k141_247_169 and k141_451_11) or (k141_247_169 and k141_247_170 and k141_247_171) or (k141_247_171 and k141_451_11 and k141_451_12 and k141_451_13).
- ATP [cytosol] + Fe(III)dicitrate [extracellular space] + H2O [cytosol] => ADP [cytosol] + 2 Citrate [cytosol] + Iron (Fe3+) [cytosol] + H+ [cytosol] + Phosphate [cytosol]. Iron transport from ferric-dicitrate via ABC system, encoded by k141_247_169 and k141_247_170.
- Iron (Fe3+) [extracellular space] <=> Iron (Fe3+) [cytosol]. Ferric iron uptake, plasma membrane, encoded by (k141_45_17 and k141_518_136) or (k141_518_135 and k141_518_136).
- ATP [cytosol] + Iron (Fe3+) [extracellular space] + H2O [cytosol] => ADP [cytosol] + Iron (Fe3+) [cytosol] + H+ [cytosol] + Phosphate [cytosol]. Iron (III) transport via ABC system (EC 3.6.3.30), encoded by k141_247_171 or k141_290_12 or k141_362_13 or k141_450_27 or k141_450_28 or (k141_362_12 and k141_362_13) or (k141_362_12 and k141_450_27) or (k141_362_13 and k141_450_28) or (k141_450_27 and k141_450_28).
- ATP [cytosol] + 2 Citrate [extracellular space] + Iron (Fe3+) [extracellular space] + H2O [cytosol] => ADP [cytosol] + 2 Citrate [cytosol] + Iron (Fe3+) [cytosol] + H+ [cytosol] + Phosphate [cytosol]. Iron  III  dicitrate transport via ABC system, encoded by k141_450_27 or k141_451_14 or (k141_362_12 and k141_362_13) or (k141_450_27 and k141_450_28) or (k141_247_169 and k141_451_11 and k141_451_13).
- Formate [extracellular space] + H+ [extracellular space] => Formate [cytosol] + H+ [cytosol]. Formate transport in via proton symport, encoded by k141_122_5 or k141_137_18.
- D-Fructose [extracellular space] + Phosphoenolpyruvate [cytosol] => D-Fructose 1-phosphate [cytosol] + Pyruvate [cytosol]. D-fructose transport via PEP:Pyr PTS, encoded by k141_321_66 or k141_549_87 or (k141_137_88 and k141_411_192) or (k141_137_88 and k141_411_193) or (k141_137_88 and k141_411_194) or (k141_137_88 and k141_549_87) or (k141_321_64 and k141_411_194) or (k141_343_87 and k141_343_88) or (k141_321_63 and k141_411_194 and k141_453_26) or (k141_321_64 and k141_411_194 and k141_453_27) or (k141_137_88 and k141_411_192 and k141_411_193 and k141_411_194) or (k141_321_64 and k141_411_192 and k141_411_194 and k141_453_27).
- D-Fructose [periplasm] + H+ [periplasm] => D-Fructose [cytosol] + H+ [cytosol]. D-fructose transport in via proton symport (periplasm), encoded by k141_48_45.
- Fumarate [extracellular space] + H+ [extracellular space] => Fumarate [cytosol] + H+ [cytosol]. Fumarate reversible transport via symport, encoded by k141_365_12 or k141_411_79.
- D-Galactonate [extracellular space] + H+ [extracellular space] => D-Galactonate [cytosol] + H+ [cytosol]. D-galactonate transport via proton symport, reversible, encoded by k141_321_57.
- D Galactarate [extracellular space] + H+ [extracellular space] => D Galactarate [cytosol] + H+ [cytosol]. Galactarate transport in via proton symport, encoded by k141_403_76.
- Galactitol [extracellular space] + Phosphoenolpyruvate [cytosol] => Galactitol 1-phosphate [cytosol] + Pyruvate [cytosol]. Galactitol transport via PEP:Pyr PTS, encoded by k141_137_88 or (k141_137_88 and k141_460_147) or (k141_460_147 and k141_74_62) or (k141_460_145 and k141_460_147 and k141_74_62).
- D-Galacturonate [extracellular space] + H+ [extracellular space] => D-Galacturonate [cytosol] + H+ [cytosol]. D-galacturonate transport via proton symport, reversible, encoded by k141_403_76.
- ATP [cytosol] + D-Galactose [extracellular space] + H2O [cytosol] => ADP [cytosol] + D-Galactose [cytosol] + H+ [cytosol] + Phosphate [cytosol]. D-galactose transport via ABC system (EC 3.6.3.17), encoded by k141_549_105 or (k141_290_10 and k141_290_11 and k141_290_9).
- D-Galactose [extracellular space] + H+ [extracellular space] => D-Galactose [cytosol] + H+ [cytosol]. D galactose transport in via proton symport, encoded by k141_181_161 or k141_403_26 or k141_403_64 or k141_411_151 or k141_449_1.
- D-Glucosamine [extracellular space] + Phosphoenolpyruvate [cytosol] => D-Glucosamine 6-phosphate [cytosol] + Pyruvate [cytosol]. D-glucosamine transport via PEP:Pyr PTS, encoded by k141_137_88 or k141_147_109 or k141_83_26 or (k141_137_88 and k141_247_99).
- ATP [cytosol] + Gamma-butyrobetaine [extracellular space] + H2O [cytosol] => ADP [cytosol] + Gamma-butyrobetaine [cytosol] + H+ [cytosol] + Phosphate [cytosol]. Gamma butyrobetaine transport in via ABC system, encoded by k141_226_10 and k141_226_11.
- D-Gluconate [extracellular space] + H+ [extracellular space] => D-Gluconate [cytosol] + H+ [cytosol]. D-gluconate transport via proton symport, reversible, encoded by k141_280_2 or k141_460_75.
- D-Glucuronate [extracellular space] + H+ [extracellular space] => D-Glucuronate [cytosol] + H+ [cytosol]. D-glucuronate transport via proton symport, reversible, encoded by k141_264_52 or k141_403_76.
- ATP [cytosol] + D-Glucose [extracellular space] + H2O [cytosol] => ADP [cytosol] + D-Glucose [cytosol] + H+ [cytosol] + Phosphate [cytosol]. D-glucose transport via ABC system (EC 3.6.3.17), encoded by k141_48_68 or (k141_48_68 and k141_48_74) or (k141_290_10 and k141_290_11 and k141_290_9) or (k141_290_9 and k141_460_111 and k141_460_113).
- D-Glucose [extracellular space] + Phosphoenolpyruvate [cytosol] => D-Glucose 6-phosphate [cytosol] + Pyruvate [cytosol]. D-glucose transport via PEP:Pyr PTS, encoded by k141_323_6 or k141_83_26 or (k141_137_87 and k141_86_2) or (k141_137_88 and k141_247_99) or (k141_137_88 and k141_411_192) or (k141_137_88 and k141_411_193) or (k141_137_88 and k141_411_194) or (k141_137_88 and k141_518_60) or (k141_137_88 and k141_518_60 and k141_86_2).
- ATP [cytosol] + L-Glutamine [extracellular space] + H2O [cytosol] => ADP [cytosol] + L-Glutamine [cytosol] + H+ [cytosol] + Phosphate [cytosol]. L-glutamine transport via ABC system (EC 3.6.3.21), encoded by k141_122_29 or k141_209_49 or k141_411_286 or k141_411_287 or k141_538_38 or (k141_122_29 and k141_538_40) or (k141_247_115 and k141_50_63) or (k141_538_38 and k141_538_39) or (k141_411_287 and k141_411_289 and k141_538_38) or (k141_311_45 and k141_411_287 and k141_538_39 and k141_538_40).
- ATP [cytosol] + Beta-1,3/1,4-glucan (Barley, n=6, Glc beta1->3,4 Glc) [extracellular space] + H2O [cytosol] => ADP [cytosol] + Beta-1,3/1,4-glucan (Barley, n=6, Glc beta1->3,4 Glc) [cytosol] + H+ [cytosol] + Phosphate [cytosol]. Glucan transport via ATP transporter, encoded by k141_549_75.
- ATP [cytosol] + Beta-1,3/1,4-glucan (Barley, n=4, Glc beta1->3,4 Glc) [extracellular space] + H2O [cytosol] => ADP [cytosol] + Beta-1,3/1,4-glucan (Barley, n=4, Glc beta1->3,4 Glc) [cytosol] + H+ [cytosol] + Phosphate [cytosol]. Glucan transport via ATP transporter, encoded by k141_549_75.
- ATP [cytosol] + L-Glutamate [extracellular space] + H2O [cytosol] => ADP [cytosol] + L-Glutamate [cytosol] + H+ [cytosol] + Phosphate [cytosol]. L-glutamate transport via ABC system (EC 3.6.3.21), encoded by k141_209_49 or k141_411_286 or k141_411_287 or k141_538_38 or (k141_411_286 and k141_411_287) or (k141_538_38 and k141_538_39) or (k141_247_112 and k141_247_113 and k141_247_114 and k141_247_115).
- L-Glutamate [extracellular space] + H+ [extracellular space] => L-Glutamate [cytosol] + H+ [cytosol]. L glutamate transport via proton symport  reversible, encoded by k141_172_119 or k141_411_151 or k141_449_47 or k141_549_98.
- L-Glutamate [extracellular space] + Sodium [extracellular space] => L-Glutamate [cytosol] + Sodium [cytosol]. Na+/glutamate symport, encoded by k141_172_119 or k141_247_39 or k141_411_106 or k141_449_47.
- Glycerol 3-phosphate [extracellular space] + H+ [extracellular space] => Glycerol 3-phosphate [cytosol] + H+ [cytosol]. Glycerol 3 phosphate transport in via proton symport, encoded by k141_549_10.
- ATP [cytosol] + Glycine betaine [extracellular space] + H2O [cytosol] => ADP [cytosol] + Glycine betaine [cytosol] + H+ [cytosol] + Phosphate [cytosol]. Glycine betaine transport via ABC system, encoded by k141_226_10 or (k141_123_6 and k141_123_7) or (k141_226_10 and k141_226_11) or (k141_226_10 and k141_226_8) or (k141_123_7 and k141_226_10 and k141_226_9).
- Glycine betaine [extracellular space] + H+ [extracellular space] => Glycine betaine [cytosol] + H+ [cytosol]. Glycine betaine transport via proton symport, reversible, encoded by k141_517_3.
- ATP [cytosol] + Glycerol 3-phosphate [extracellular space] + H2O [cytosol] => ADP [cytosol] + Glycerol 3-phosphate [cytosol] + H+ [cytosol] + Phosphate [cytosol]. Sn-Glycerol 3-phosphate transport via ABC system (EC 3.6.3.20), encoded by (k141_460_111 and k141_460_112) or (k141_460_113 and k141_460_114).
- Glycerol 3-phosphate [extracellular space] + Phosphate [cytosol] => Glycerol 3-phosphate [cytosol] + Phosphate [extracellular space]. Glycerol-3-phosphate : phosphate antiporter, encoded by k141_484_10 or k141_484_36 or k141_549_10.
- ATP [cytosol] + Gly-Cys [extracellular space] + H2O [cytosol] => ADP [cytosol] + Gly-Cys [cytosol] + Phosphate [cytosol]. Gly-Cys ABC transporters, encoded by k141_411_7.
- ATP [cytosol] + Gly-Gln [extracellular space] + H2O [cytosol] => ADP [cytosol] + Gly-Gln [cytosol] + H+ [cytosol] + Phosphate [cytosol]. Dipeptide transport via ABC system gly-gln, encoded by k141_411_7.
- ATP [cytosol] + Glycine-glycine-glutamine tripeptide [extracellular space] + H2O [cytosol] => ADP [cytosol] + Glycine-glycine-glutamine tripeptide [cytosol] + H+ [cytosol] + Phosphate [cytosol]. Tripeptide transport, encoded by k141_411_7.
- ATP [cytosol] + Gly-Leu [extracellular space] + H2O [cytosol] => ADP [cytosol] + Gly-Leu [cytosol] + Phosphate [cytosol]. Gly-Leu ABC transporters, encoded by k141_411_7.
- ATP [cytosol] + Gly-Met [extracellular space] + H2O [cytosol] => ADP [cytosol] + Gly-Met [cytosol] + H+ [cytosol] + Phosphate [cytosol]. Dipeptide transport via ABC system gly-met, encoded by k141_411_7.
- ATP [cytosol] + Gly-Phe [extracellular space] + H2O [cytosol] => ADP [cytosol] + Gly-Phe [cytosol] + Phosphate [cytosol]. Gly-Phe ABC transporters, encoded by k141_411_7.
- ATP [cytosol] + Gly-Tyr [extracellular space] + H2O [cytosol] => ADP [cytosol] + Gly-Tyr [cytosol] + Phosphate [cytosol]. Gly-Try ABC transporters, encoded by k141_411_7.
- ATP [cytosol] + Glycine [periplasm] + H2O [cytosol] => ADP [cytosol] + Glycine [cytosol] + H+ [cytosol] + Phosphate [cytosol]. Glycine transport via ABC system, encoded by (k141_272_23 and k141_460_116 and k141_460_117 and k141_460_118) or (k141_311_41 and k141_311_42 and k141_311_44 and k141_311_45).
- ATP [cytosol] + Reduced glutathione [extracellular space] + H2O [cytosol] => ADP [cytosol] + Reduced glutathione [cytosol] + H+ [cytosol] + Phosphate [cytosol]. Glutathione transport, encoded by (k141_373_7 and k141_538_58) or (k141_411_286 and k141_411_287) or (k141_411_287 and k141_50_61) or (k141_460_140 and k141_48_49 and k141_48_50 and k141_538_58) or (k141_460_140 and k141_48_50 and k141_538_58 and k141_549_75) or (k141_48_48 and k141_48_49 and k141_48_50 and k141_538_58) or (k141_48_48 and k141_48_50 and k141_538_58 and k141_549_75) or (k141_48_49 and k141_48_50 and k141_538_58 and k141_538_61) or (k141_48_50 and k141_538_58 and k141_538_61 and k141_549_75).
- Hydrogen sulfide [cytosol] <=> Hydrogen sulfide [extracellular space]. H2s transport (diffusion), spontaneous (no gene).
- H+ [periplasm] + Hexadecanoate (n-C16:0) [periplasm] => H+ [cytosol] + Hexadecanoate (n-C16:0) [cytosol]. Hexadecanoate transport via proton symport, encoded by k141_50_100.
- ATP [cytosol] + H2O [cytosol] + Protoheme [extracellular space] => ADP [cytosol] + H+ [cytosol] + Protoheme [cytosol] + Phosphate [cytosol]. Heme transport via ABC system (EC 3.6.3.41), encoded by k141_451_11 or k141_549_55 or (k141_451_11 and k141_451_12).
- ATP [cytosol] + H2O [cytosol] + Hexanesulfonate [extracellular space] => ADP [cytosol] + H+ [cytosol] + Hexanesulfonate [cytosol] + Phosphate [cytosol]. Hexanesulfonate transport via ABC system, encoded by k141_209_64 and k141_380_4.
- Mercury charged 2 [extracellular space] <=> Mercury charged 2 [cytosol]. Mercury transport, no gene assigned.
- ATP [cytosol] + H2O [cytosol] + L-Histidine [extracellular space] => ADP [cytosol] + H+ [cytosol] + L-Histidine [cytosol] + Phosphate [cytosol]. L-histidine transport via ABC system (EC 3.6.3.21), encoded by k141_209_49 or k141_411_286 or k141_411_287 or k141_50_61 or k141_50_62 or k141_50_63 or k141_50_65 or k141_538_38.
- H+ [extracellular space] + L-Histidine [extracellular space] => H+ [cytosol] + L-Histidine [cytosol]. L histidine reversible transport via proton symport, encoded by k141_549_98.
- 4-Amino-5-hydroxymethyl-2-methylpyrimidine [extracellular space] + ATP [cytosol] + H2O [cytosol] => 4-Amino-5-hydroxymethyl-2-methylpyrimidine [cytosol] + ADP [cytosol] + H+ [cytosol] + Phosphate [cytosol]. Hydroxymethl pyrimidine phosphate ABC transport, encoded by k141_538_49.
- 4-Hydroxyphenylacetate [extracellular space] + H+ [extracellular space] => 4-Hydroxyphenylacetate [cytosol] + H+ [cytosol]. Ydroxyphenylacetate transport in via proton symporter, encoded by k141_549_22.
- H+ [extracellular space] + Hydroquinone [extracellular space] <=> H+ [cytosol] + Hydroquinone [cytosol]. Hydroquinone transport inout via proton symport, no gene assigned.
- ATP [cytosol] + H2O [cytosol] + L-Isoleucine [extracellular space] => ADP [cytosol] + H+ [cytosol] + L-Isoleucine [cytosol] + Phosphate [cytosol]. L-isoleucine transport via ABC system, encoded by k141_209_49 or k141_411_286 or k141_411_287 or k141_538_38 or (k141_460_116 and k141_460_117 and k141_460_118 and k141_460_119).
- H+ [extracellular space] + L-Isoleucine [extracellular space] => H+ [cytosol] + L-Isoleucine [cytosol]. L isoleucine reversible transport via proton symport, encoded by k141_380_34.
- ATP [cytosol] + H2O [cytosol] + Myo-Inositol [extracellular space] => ADP [cytosol] + H+ [cytosol] + Myo-Inositol [cytosol] + Phosphate [cytosol]. Inositol transport in via ABC transport, encoded by k141_48_74.
- H+ [extracellular space] + Myo-Inositol [extracellular space] => H+ [cytosol] + Myo-Inositol [cytosol]. Inositol transport in via proton symport, encoded by k141_156_17 or k141_181_161 or k141_403_26.
- H+ [extracellular space] + Inosine [extracellular space] => H+ [cytosol] + Inosine [cytosol]. Inosine transport in via proton symport, encoded by k141_247_47 or k141_49_29.
- ATP [cytosol] + H2O [cytosol] + Isethionate [extracellular space] => ADP [cytosol] + H+ [cytosol] + Isethionate [cytosol] + Phosphate [cytosol]. Isethionate transport via ABC system, encoded by k141_209_64 and k141_380_4.
- ATP [cytosol] + H2O [cytosol] + Lactose [extracellular space] => ADP [cytosol] + H+ [cytosol] + Lactose [cytosol] + Phosphate [cytosol]. Lactose transport via ABC system (import), encoded by k141_48_49 or k141_48_68 or (k141_460_112 and k141_460_113).
- ATP [cytosol] + H2O [cytosol] + L-Leucine [extracellular space] => ADP [cytosol] + H+ [cytosol] + L-Leucine [cytosol] + Phosphate [cytosol]. L-leucine transport via ABC system, encoded by k141_209_49 or k141_411_286 or k141_411_287 or k141_538_38 or (k141_460_116 and k141_460_117 and k141_460_118 and k141_460_119).
- L-Leucine [periplasm] + Sodium [periplasm] <=> L-Leucine [cytosol] + Sodium [cytosol]. L-leucine transport in via sodium symport, encoded by k141_380_34.
- H+ [extracellular space] + L-Leucine [extracellular space] => H+ [cytosol] + L-Leucine [cytosol]. L leucine reversible transport via proton symport, encoded by k141_380_34.

Subsystem: Transport